# Cardiolipin Biosynthesis CL(i-14:0/a-17:0/i-13:0/a-13:0) (SMP0061555, PW062507)

Organism: Homo sapiens
Category: Disease

## Description
Cardiolipin (CL) is an important component of the inner mitochondrial membrane where it constitutes about 20% of the total lipid composition. It is essential for the optimal function of numerous enzymes that are involved in mitochondrial energy metabolism. (Wikipedia) Cardiolipin biosynthesis occurs mainly in the mitochondria, but there also exists an alternative synthesis route for CDP-diacylglycerol that takes place in the endoplasmic reticulum. This second route may supplement this pathway. All membrane-localized enzymes are coloured dark green in the image. First, dihydroxyacetone phosphate (or glycerone phosphate) from glycolysis is used by the cytosolic enzyme glycerol-3-phosphate dehydrogenase [NAD(+)] to synthesize sn-glycerol 3-phosphate. Second, the mitochondrial outer membrane enzyme glycerol-3-phosphate acyltransferase esterifies an acyl-group to the sn-1 position of sn-glycerol 3-phosphate to form 1-acyl-sn-glycerol 3-phosphate (lysophosphatidic acid or LPA). Third, the enzyme 1-acyl-sn-glycerol-3-phosphate acyltransferase converts LPA into phosphatidic acid (PA or 1,2-diacyl-sn-glycerol 3-phosphate) by esterifying an acyl-group to the sn-2 position of the glycerol backbone. PA is then transferred to the inner mitochondrial membrane to continue cardiolipin synthesis. Fourth, magnesium-dependent phosphatidate cytidylyltransferase catalyzes the conversion of PA into CDP-diacylglycerol. Fifth, CDP-diacylglycerol--glycerol-3-phosphate 3-phosphatidyltransferase synthesizes phosphatidylglycerophosphate (PGP). Sixth, phosphatidylglycerophosphatase and protein-tyrosine phosphatase dephosphorylates PGP to form phosphatidylglycerol (PG). Last, cardiolipin synthase catalyzes the synthesis of cardiolipin by transferring a phosphatidyl group from a second CDP-diacylglycerol to PG. It requires a divalent metal cation cofactor. Newly synthesized cardiolipins undergo remodeling, a process carried out by the enzyme tafazzin. A mutated tafazzin gene disrupts this post-synthetic remodeling and causes Barth syndrome (BTHS), an X-linked human disease (PMID: 16973164). BTHS patients seem to lack acyl specificity and consequently, many potential cardiolipin species can exist (PMID: 16226238).

## Reactions
1. NADH + Dihydroxyacetone phosphate + Hydrogen Ion => NAD + Glycerol 3-phosphate; enzyme: Glycerol-3-phosphate dehydrogenase [NAD(+)], cytoplasmic (GPD1)
2. Isotetradecanoyl-CoA + Glycerol 3-phosphate => Coenzyme A + LPA(i-14:0/0:0); enzyme: Glycerol-3-phosphate acyltransferase 1, mitochondrial (GPAM)
3. LPA(i-14:0/0:0) + Anteisoheptadecanoyl-CoA => Coenzyme A + PA(i-14:0/a-17:0); enzyme: 1-acyl-sn-glycerol-3-phosphate acyltransferase epsilon (AGPAT5)
4. PA(i-14:0/a-17:0) + Cytidine triphosphate => CDP-DG(i-14:0/a-17:0) + Pyrophosphate; enzyme: Phosphatidate cytidylyltransferase 2 (CDS2); EC 2.7.7.41
5. CDP-DG(i-14:0/a-17:0) + Glycerol 3-phosphate => Cytidine monophosphate + PGP(i-14:0/a-17:0); enzyme: CDP-diacylglycerol--glycerol-3-phosphate 3-phosphatidyltransferase, mitochondrial (PGS1); EC 2.7.8.5
6. Water + PGP(i-14:0/a-17:0) => PG(i-14:0/a-17:0) + Phosphate; enzyme: Phosphatidylglycerophosphatase and protein-tyrosine phosphatase 1 (PTPMT1)
7. PG(i-14:0/a-17:0) + CDP-DG(i-13:0/a-13:0) => Cytidine monophosphate + CL(i-14:0/a-17:0/i-13:0/a-13:0); enzyme: Cardiolipin synthase (CRLS1)

## Linked pathways
Glycolysis via Dihydroxyacetone phosphate

## Proteins
Phosphatidate cytidylyltransferase 2 (CDS2, O95674); Cardiolipin synthase (CRLS1, Q9UJA2); CDP-diacylglycerol--glycerol-3-phosphate 3-phosphatidyltransferase, mitochondrial (PGS1, Q32NB8); Glycerol-3-phosphate acyltransferase 1, mitochondrial (GPAM, Q9HCL2); Glycerol-3-phosphate dehydrogenase [NAD(+)], cytoplasmic (GPD1, P21695); Phosphatidylglycerophosphatase and protein-tyrosine phosphatase 1 (PTPMT1, Q8WUK0); 1-acyl-sn-glycerol-3-phosphate acyltransferase epsilon (AGPAT5, Q9NUQ2)

## Metabolites
Anteisoheptadecanoyl-CoA; CDP-DG(i-13:0/a-13:0); CDP-DG(i-14:0/a-17:0); CL(i-14:0/a-17:0/i-13:0/a-13:0); Coenzyme A; Cytidine monophosphate; Cytidine triphosphate; Dihydroxyacetone phosphate; Glycerol 3-phosphate; Hydrogen Ion; Isotetradecanoyl-CoA; LPA(i-14:0/0:0); NAD; NADH; PA(i-14:0/a-17:0); PG(i-14:0/a-17:0); PGP(i-14:0/a-17:0); Phosphate; Pyrophosphate; Water

## References
PMID 16678169, PMID 21173190, PMID 22409430, PMID 18238778, PMID 16460752, PMID 24549054, PMID 7772607, PMID 14702039, PMID 17974005